Gut microbiome atlas model msp_0350: Lysine biosynthesis
Organism: Fournierella massiliensis (metagenomic species pangenome msp_0350)
14 reactions.
The model file names no subsystems; reactions are grouped by the subsystem or pathway that their identifiers have in BiGG, VMH, KEGG or MetaCyc, so a group may be only a fragment of its pathway.

1. L-2-Aminoadipate:2-oxoglutarate aminotransferase (rxn01423), EC 2.6.1.39
   2-Oxoglutarate + L-2-Aminoadipate <-> L-Glutamate + 2-Oxoadipate  (cytosol)

2. Acetyl-L,L-diaminopimelate aminotransferase (rxn03086), EC 2.6.1.-
   2-Oxoglutarate + N-acetyl-LL-2,6-diaminopimelate <-> L-Glutamate + L-2-Acetamido-6-oxopimelate  (cytosol)

3. Acetyl-CoA:L-2,3,4,5-tetrahydrodipicolinate N2-acetyltransferase (rxn03030), EC 2.3.1.89
   H2O + Acetyl-CoA + tetrahydrodipicolinate <-> CoA + L-2-Acetamido-6-oxopimelate  (cytosol)

4. N6-Acetyl-LL-2,6-diaminoheptanedioate amidohydrolase (rxn01972), EC 3.5.1.47
   H2O + N-acetyl-LL-2,6-diaminopimelate -> Acetate + LL-2,6-Diaminopimelate  (cytosol)

5. N-Succinyl-LL-2,6-diaminoheptanedioate amidohydrolase (rxn01973), EC 3.5.1.18
   H2O + N-Succinyl-L-2,6-diaminopimelate <-> Succinate + LL-2,6-Diaminopimelate  (cytosol)

6. LL-2,6-Diaminoheptanedioate 2-epimerase (rxn01974), EC 5.1.1.7
   LL-2,6-Diaminopimelate <-> meso-2,6-Diaminopimelate  (cytosol)

7. meso-2,6-Diaminoheptanedioate carboxy-lyase (rxn00313), EC 4.1.1.20
   H+ + meso-2,6-Diaminopimelate -> CO2 + L-Lysine  (cytosol)

8. N6-(L-1,3-Dicarboxypropyl)-L-lysine:NAD+ oxidoreductase (rxn00510), EC 1.5.1.7
   NADH + 2-Oxoglutarate + L-Lysine + H+ -> H2O + NAD + Saccharopine  (cytosol)

9. meso-2,6-diaminoheptanedioate:NADP+ oxidoreductase (deaminating) (rxn01991), EC 1.4.1.16
   H2O + NADP + meso-2,6-Diaminopimelate <-> NADPH + NH3 + H+ + L-2-Amino-6-oxopimelate  (cytosol)

10. UDP-N-acetylmuramoyl-L-alanyl-D-glutamate:meso-2,6- (rxn02011), EC 6.3.2.13
   ATP + meso-2,6-Diaminopimelate + UDP-N-acetylmuramoyl-L-alanyl-D-glutamate -> ADP + Phosphate + H+ + UDP-N-acetylmuramoyl-L-alanyl-D-gamma-glutamyl-meso-2-6-diaminopimelate  (cytosol)

11. UDP-N-acetylmuramoyl-L-alanyl-D-glutamyl-meso-2,6- (rxn03164), EC 6.3.2.10, 6.3.2.15
   ATP + Ala-Ala + UDP-N-acetylmuramoyl-L-alanyl-D-gamma-glutamyl-meso-2-6-diaminopimelate -> ADP + Phosphate + H+ + UDP-N-acetylmuramoyl-L-alanyl-D-glutamyl-6-carboxy-L-lysyl-D-alanyl- D-alanine  (cytosol)

12. Succinyl-CoA:2,3,4,5-tetrahydropyridine-2,6-dicarboxylate (rxn03031), EC 2.3.1.117
   CoA + N-Succinyl-L-2-amino-6-oxopimelate -> H2O + Succinyl-CoA + tetrahydrodipicolinate  (cytosol)

13. 2,3,4,5-Tetrahydrodipicolinate:NAD+ oxidoreductase (rxn02928), EC 1.3.1.26
   NAD + tetrahydrodipicolinate <-> NADH + H+ + Dihydrodipicolinate  (cytosol)

14. 2,3,4,5-Tetrahydrodipicolinate:NADP+ oxidoreductase (rxn02929), EC 1.3.1.26
   NADP + tetrahydrodipicolinate <-> NADPH + H+ + Dihydrodipicolinate  (cytosol)